2-Oxocarboxylic acid metabolism - Acinetobacter baumannii LAC-4
KEGG pathway abal01210
Organism: Acinetobacter baumannii LAC-4 (Prokaryotes > Bacteria > other Gammaproteobacteria > Acinetobacter)
Genes are placed on KEGG's reference pathway by orthology. The organism may not use every step.
Class: Pathway map

2-Oxocarboxylic acids, also called 2-oxo acids and alpha-keto acids, are the most elementary set of metabolites that includes pyruvate (2-oxopropanoate), 2-oxobutanoate, oxaloacetate (2-oxosuccinate) and 2-oxoglutarate. This diagram illustrates the architecture of chain extension and modification reaction modules for 2-oxocarboxylic acids. The chain extension module RM001 is a tricarboxylic pathway where acetyl-CoA derived carbon is used to extend the chain length by one. The chain modification modules RM002 (including RM032) and RM033, together with a reductive amination step (RC00006 or RC00036), generate basic and branched-chain amino acids, respectively. The modification module RM030 is used in the biosynthesis of glucosinolates, a class of plant secondary metabolites, for conversion to oxime followed by addition of thio-glucose moiety. Furthermore, the chain extension from 2-oxoadipate to 2-oxosuberate is followed by coenzyme B biosynthesis in methonogenic archaea.

Valine/isoleucine biosynthesis, pyruvate => valine / 2-oxobutanoate => isoleucine (module M00019, complete in this genome)
1) Pyruvate => (S)-2-Acetolactate. (S)-2-Acetolactate + CO2 <=> 2 Pyruvate (R00226, EC 2.2.1.6). Catalysed by acetolactate synthase I/II/III large subunit: ABLAC_17240, ABLAC_32590; acetolactate synthase I/III small subunit: ABLAC_32580.
2) (S)-2-Acetolactate <=> 3-Hydroxy-3-methyl-2-oxobutanoic acid (R05071, EC 1.1.1.86). Catalysed by ketol-acid reductoisomerase: ABLAC_32570.
3) 3-Hydroxy-3-methyl-2-oxobutanoic acid => (R)-2,3-Dihydroxy-3-methylbutanoate. (R)-2,3-Dihydroxy-3-methylbutanoate + NADP+ <=> 3-Hydroxy-3-methyl-2-oxobutanoic acid + NADPH + H+ (R04440, EC 1.1.1.86). Catalysed by ketol-acid reductoisomerase: ABLAC_32570.
* Alternative to steps 2-3: (S)-2-Acetolactate => (R)-2,3-Dihydroxy-3-methylbutanoate. (R)-2,3-Dihydroxy-3-methylbutanoate + NADP+ <=> (S)-2-Acetolactate + NADPH + H+ (R04439, EC 1.1.1.86). Catalysed by ketol-acid reductoisomerase: ABLAC_32570.
4) (R)-2,3-Dihydroxy-3-methylbutanoate => 3-Methyl-2-oxobutanoic acid. (R)-2,3-Dihydroxy-3-methylbutanoate <=> 3-Methyl-2-oxobutanoic acid + H2O (R04441, EC 4.2.1.9). Catalysed by dihydroxy-acid dehydratase: ABLAC_00230.
5) 3-Methyl-2-oxobutanoic acid <=> L-Valine. L-Valine + 2-Oxoglutarate <=> 3-Methyl-2-oxobutanoic acid + L-Glutamate (R01214, EC 2.6.1.42). Catalysed by branched-chain amino acid aminotransferase: ABLAC_05790.
6) New starting compound: 2-Oxobutanoate => (S)-2-Aceto-2-hydroxybutanoate. Pyruvate + 2-Oxobutanoate <=> (S)-2-Aceto-2-hydroxybutanoate + CO2 (R08648, EC 2.2.1.6). Catalysed by acetolactate synthase I/II/III large subunit: ABLAC_17240, ABLAC_32590; acetolactate synthase I/III small subunit: ABLAC_32580.
7) (S)-2-Aceto-2-hydroxybutanoate <=> (R)-3-Hydroxy-3-methyl-2-oxopentanoate (R05069, EC 1.1.1.86). Catalysed by ketol-acid reductoisomerase: ABLAC_32570.
8) (R)-3-Hydroxy-3-methyl-2-oxopentanoate => (R)-2,3-Dihydroxy-3-methylpentanoate. (R)-2,3-Dihydroxy-3-methylpentanoate + NADP+ <=> (R)-3-Hydroxy-3-methyl-2-oxopentanoate + NADPH + H+ (R05068, EC 1.1.1.86). Catalysed by ketol-acid reductoisomerase: ABLAC_32570.
9) (R)-2,3-Dihydroxy-3-methylpentanoate => (S)-3-Methyl-2-oxopentanoic acid. (R)-2,3-Dihydroxy-3-methylpentanoate <=> (S)-3-Methyl-2-oxopentanoic acid + H2O (R05070, EC 4.2.1.9). Catalysed by dihydroxy-acid dehydratase: ABLAC_00230.
10) (S)-3-Methyl-2-oxopentanoic acid <=> L-Isoleucine. L-Isoleucine + 2-Oxoglutarate <=> (S)-3-Methyl-2-oxopentanoic acid + L-Glutamate (R02199, EC 2.6.1.42). Catalysed by branched-chain amino acid aminotransferase: ABLAC_05790.

Citrate cycle, first carbon oxidation, oxaloacetate => 2-oxoglutarate (module M00010, complete in this genome)
1) Oxaloacetate + Acetyl-CoA => Citrate. Citrate + CoA <=> Acetyl-CoA + H2O + Oxaloacetate (R00351, EC 2.3.3.1, 2.3.3.5). Catalysed by citrate synthase: ABLAC_07830; 2-methylcitrate synthase: ABLAC_36760.
2) Citrate => Isocitrate. Citrate <=> cis-Aconitate + H2O (R01325, EC 4.2.1.3). Catalysed by aconitate hydratase: ABLAC_32270; aconitate hydratase 2 / 2-methylisocitrate dehydratase: ABLAC_13780. Then: Isocitrate <=> cis-Aconitate + H2O (R01900, EC 4.2.1.3). Catalysed by aconitate hydratase: ABLAC_32270; aconitate hydratase 2 / 2-methylisocitrate dehydratase: ABLAC_13780. Alternatively: Citrate <=> Isocitrate (R01324, EC 4.2.1.3). Catalysed by aconitate hydratase: ABLAC_32270; aconitate hydratase 2 / 2-methylisocitrate dehydratase: ABLAC_13780.
3) Isocitrate => 2-Oxoglutarate. Isocitrate + NADP+ <=> Oxalosuccinate + NADPH + H+ (R01899, EC 1.1.1.42). Catalysed by isocitrate dehydrogenase: ABLAC_10010, ABLAC_10030. Then: Oxalosuccinate <=> 2-Oxoglutarate + CO2 (R00268, EC 1.1.1.42). Catalysed by isocitrate dehydrogenase: ABLAC_10010, ABLAC_10030. Alternatively: Isocitrate + NADP+ <=> 2-Oxoglutarate + CO2 + NADPH + H+ (R00267, EC 1.1.1.42). Catalysed by isocitrate dehydrogenase: ABLAC_10010, ABLAC_10030.

Ornithine biosynthesis, glutamate => ornithine (module M00028, complete in this genome)
1) L-Glutamate => N-Acetyl-L-glutamate. Acetyl-CoA + L-Glutamate <=> CoA + N-Acetyl-L-glutamate (R00259, EC 2.3.1.1). Catalysed by glutamate N-acetyltransferase / amino-acid N-acetyltransferase: ABLAC_31340; amino-acid N-acetyltransferase: ABLAC_37340.
2) N-Acetyl-L-glutamate => N-Acetyl-L-glutamate 5-phosphate. ATP + N-Acetyl-L-glutamate <=> ADP + N-Acetyl-L-glutamate 5-phosphate (R02649, EC 2.7.2.8). Catalysed by acetylglutamate kinase: ABLAC_29710.
3) N-Acetyl-L-glutamate 5-phosphate => N-Acetyl-L-glutamate 5-semialdehyde. N-Acetyl-L-glutamate 5-semialdehyde + Orthophosphate + NADP+ <=> N-Acetyl-L-glutamate 5-phosphate + NADPH + H+ (R03443, EC 1.2.1.38). Catalysed by N-acetyl-gamma-glutamyl-phosphate reductase: ABLAC_27850.
4) N-Acetyl-L-glutamate 5-semialdehyde => N-Acetylornithine. N-Acetylornithine + 2-Oxoglutarate <=> N-Acetyl-L-glutamate 5-semialdehyde + L-Glutamate (R02283, EC 2.6.1.11). Catalysed by acetylornithine/N-succinyldiaminopimelate aminotransferase: ABLAC_28110.
5) N-Acetylornithine => L-Ornithine. N-Acetylornithine + L-Glutamate <=> L-Ornithine + N-Acetyl-L-glutamate (R02282, EC 2.3.1.35). Catalysed by glutamate N-acetyltransferase / amino-acid N-acetyltransferase: ABLAC_31340.

Leucine biosynthesis, 2-oxoisovalerate => 2-oxoisocaproate (module M00432, complete in this genome)
1) 3-Methyl-2-oxobutanoic acid + Acetyl-CoA => alpha-Isopropylmalate. alpha-Isopropylmalate + CoA <=> Acetyl-CoA + 3-Methyl-2-oxobutanoic acid + H2O (R01213, EC 2.3.3.13). Catalysed by 2-isopropylmalate synthase: ABLAC_33140.
2) alpha-Isopropylmalate => (2R,3S)-3-Isopropylmalate. alpha-Isopropylmalate <=> 2-Isopropylmaleate + H2O (R03968, EC 4.2.1.33). Catalysed by 3-isopropylmalate/(R)-2-methylmalate dehydratase large subunit: ABLAC_33730; 3-isopropylmalate/(R)-2-methylmalate dehydratase small subunit: ABLAC_33720. Then: (2R,3S)-3-Isopropylmalate <=> 2-Isopropylmaleate + H2O (R04001, EC 4.2.1.33). Catalysed by 3-isopropylmalate/(R)-2-methylmalate dehydratase large subunit: ABLAC_33730; 3-isopropylmalate/(R)-2-methylmalate dehydratase small subunit: ABLAC_33720.
3) (2R,3S)-3-Isopropylmalate => 4-Methyl-2-oxopentanoate. (2R,3S)-3-Isopropylmalate + NAD+ <=> (2S)-2-Isopropyl-3-oxosuccinate + NADH + H+ (R04426, EC 1.1.1.85). Catalysed by 3-isopropylmalate dehydrogenase: ABLAC_33700. Then: 4-Methyl-2-oxopentanoate + CO2 <=> (2S)-2-Isopropyl-3-oxosuccinate (R01652). Non-enzymatic.

Ectoine biosynthesis, aspartate => ectoine (module M00033, partly present)
1) L-Aspartate => 4-Phospho-L-aspartate. ATP + L-Aspartate <=> ADP + 4-Phospho-L-aspartate (R00480, EC 2.7.2.4). Catalysed by aspartate kinase: ABLAC_19870.
2) 4-Phospho-L-aspartate => L-Aspartate 4-semialdehyde. L-Aspartate 4-semialdehyde + Orthophosphate + NADP+ <=> 4-Phospho-L-aspartate + NADPH + H+ (R02291, EC 1.2.1.11). Catalysed by aspartate-semialdehyde dehydrogenase: ABLAC_33610.
3) L-Aspartate 4-semialdehyde => L-2,4-Diaminobutanoate. L-Glutamate + L-Aspartate 4-semialdehyde <=> 2-Oxoglutarate + L-2,4-Diaminobutanoate (R06977, EC 2.6.1.76). Catalysed by diaminobutyrate-2-oxoglutarate transaminase: ABLAC_10270.
4) L-2,4-Diaminobutanoate => N(gamma)-Acetyldiaminobutyrate. Reaction R06978. No gene is listed for this step.
5) N(gamma)-Acetyldiaminobutyrate => Ectoine. Reaction R06979. No gene is listed for this step.

Isoleucine biosynthesis, pyruvate => 2-oxobutanoate (module M00535, partly present)
1) Pyruvate => (R)-2-Methylmalate. Reaction R07399. No gene is listed for this step.
2) (R)-2-Methylmalate => 2-Methylmaleate. (R)-2-Methylmalate <=> 2-Methylmaleate + H2O (R03896, EC 4.2.1.35). Catalysed by 3-isopropylmalate/(R)-2-methylmalate dehydratase large subunit: ABLAC_33730; 3-isopropylmalate/(R)-2-methylmalate dehydratase small subunit: ABLAC_33720.
3) 2-Methylmaleate => D-erythro-3-Methylmalate. 2-Methylmaleate + H2O <=> D-erythro-3-Methylmalate (R03898, EC 4.2.1.35). Catalysed by 3-isopropylmalate/(R)-2-methylmalate dehydratase large subunit: ABLAC_33730; 3-isopropylmalate/(R)-2-methylmalate dehydratase small subunit: ABLAC_33720.
4) D-erythro-3-Methylmalate => 2-Oxobutanoate. 2-Oxobutanoate + CO2 + NADH + H+ <=> D-erythro-3-Methylmalate + NAD+ (R00994, EC 1.1.1.85). Catalysed by 3-isopropylmalate dehydrogenase: ABLAC_33700.

Further reactions
* 2-Oxoglutarate <=> L-Glutamate. L-Alanine + 2-Oxoglutarate <=> Pyruvate + L-Glutamate (R00258, EC 2.6.1.2). Catalysed by alanine-synthesizing transaminase: ABLAC_23000.
* Links 2-Oxoglutarate + L-Phenylalanine and L-Glutamate + Phenylpyruvate. L-Phenylalanine + 2-Oxoglutarate <=> Phenylpyruvate + L-Glutamate (R00694, EC 2.6.1.1). Catalysed by aspartate aminotransferase: ABLAC_09640.
* Links 2-Oxoglutarate + L-Tyrosine and L-Glutamate + 3-(4-Hydroxyphenyl)pyruvate. L-Tyrosine + 2-Oxoglutarate <=> 3-(4-Hydroxyphenyl)pyruvate + L-Glutamate (R00734, EC 2.6.1.1). Catalysed by aspartate aminotransferase: ABLAC_09640.
* 2-Oxoglutarate => Succinyl-CoA. 2-Oxoglutarate + CoA + NAD+ <=> Succinyl-CoA + CO2 + NADH + H+ (R08549, EC 1.2.1.105). Catalysed by 2-oxoglutarate dehydrogenase E1 component: ABLAC_07890; dihydrolipoyl dehydrogenase: ABLAC_05200, ABLAC_07910, ABLAC_25490; 2-oxoglutarate dehydrogenase E2 component (dihydrolipoamide succinyltransferase): ABLAC_07900.
* 2-Oxoadipate => Glutaryl-CoA. 2-Oxoadipate + CoA + NAD+ <=> Glutaryl-CoA + CO2 + NADH + H+ (R01933, EC 1.2.1.-). Catalysed by dihydrolipoyl dehydrogenase: ABLAC_05200, ABLAC_07910, ABLAC_25490; 2-oxoglutarate dehydrogenase E2 component (dihydrolipoamide succinyltransferase): ABLAC_07900.
* Pyruvate => Acetyl-CoA. Pyruvate + CoA + NAD+ <=> Acetyl-CoA + CO2 + NADH + H+ (R00209, EC 1.2.1.104). Catalysed by pyruvate dehydrogenase E1 component: ABLAC_01700; dihydrolipoyl dehydrogenase: ABLAC_05200, ABLAC_07910, ABLAC_25490; pyruvate dehydrogenase E2 component (dihydrolipoyllysine-residue acetyltransferase): ABLAC_01710, ABLAC_25480.
* 3-Methyl-2-oxobutanoic acid => 2-Methylpropanoyl-CoA. 3-Methyl-2-oxobutanoic acid + CoA + NAD+ <=> 2-Methylpropanoyl-CoA + CO2 + NADH + H+ (R01210, EC 1.2.1.25). Catalysed by dihydrolipoyl dehydrogenase: ABLAC_05200, ABLAC_07910, ABLAC_25490.
* 2-Oxobutanoate <=> (S)-2-Aminobutanoate. (S)-2-Aminobutanoate + 2-Oxoglutarate <=> 2-Oxobutanoate + L-Glutamate (R10991, EC 2.6.1.42). Catalysed by branched-chain amino acid aminotransferase: ABLAC_05790.
* (S)-3-Methyl-2-oxopentanoic acid => (S)-2-Methylbutanoyl-CoA. (S)-3-Methyl-2-oxopentanoic acid + CoA + NAD+ <=> (S)-2-Methylbutanoyl-CoA + CO2 + NADH + H+ (R03171, EC 1.2.1.25). Catalysed by dihydrolipoyl dehydrogenase: ABLAC_05200, ABLAC_07910, ABLAC_25490.
* Oxaloacetate <=> L-Aspartate. L-Aspartate + 2-Oxoglutarate <=> Oxaloacetate + L-Glutamate (R00355, EC 2.6.1.1). Catalysed by aspartate aminotransferase: ABLAC_09640.
* alpha-Isopropylmalate => (2R,3S)-3-Isopropylmalate. (2R,3S)-3-Isopropylmalate <=> alpha-Isopropylmalate (R10170, EC 4.2.1.33). Catalysed by 3-isopropylmalate/(R)-2-methylmalate dehydratase large subunit: ABLAC_33730; 3-isopropylmalate/(R)-2-methylmalate dehydratase small subunit: ABLAC_33720.
* (2R,3S)-3-Isopropylmalate => 4-Methyl-2-oxopentanoate. (2R,3S)-3-Isopropylmalate + NAD+ <=> 4-Methyl-2-oxopentanoate + CO2 + NADH + H+ (R10052, EC 1.1.1.85). Catalysed by 3-isopropylmalate dehydrogenase: ABLAC_33700.
* 4-Methyl-2-oxopentanoate <=> L-Leucine. L-Leucine + 2-Oxoglutarate <=> 4-Methyl-2-oxopentanoate + L-Glutamate (R01090, EC 2.6.1.42). Catalysed by branched-chain amino acid aminotransferase: ABLAC_05790.
* 4-Methyl-2-oxopentanoate => 3-Methylbutanoyl-CoA. 4-Methyl-2-oxopentanoate + CoA + NAD+ <=> 3-Methylbutanoyl-CoA + CO2 + NADH + H+ (R01651, EC 1.2.1.25). Catalysed by dihydrolipoyl dehydrogenase: ABLAC_05200, ABLAC_07910, ABLAC_25490.
* 2-(2'-Methylthio)ethylmalic acid <=> 3-(2'-Methylthio)ethylmalic acid (R08620, EC 4.2.1.170). Catalysed by 3-isopropylmalate/(R)-2-methylmalate dehydratase large subunit: ABLAC_33730.
* Links 2-Oxo-5-methylthiopentanoic acid and Homomethionine. 2-Oxo-5-methylthiopentanoic acid + L-Amino acid <=> Homomethionine + 2-Oxo acid (R08622, EC 2.6.1.-). Catalysed by branched-chain amino acid aminotransferase: ABLAC_05790.
* 2-(3'-Methylthio)propylmalic acid <=> 3-(3'-Methylthio)propylmalic acid (R08624, EC 4.2.1.170). Catalysed by 3-isopropylmalate/(R)-2-methylmalate dehydratase large subunit: ABLAC_33730.
* Links 2-Oxo-6-methylthiohexanoic acid and Dihomomethionine. 2-Oxo-6-methylthiohexanoic acid + L-Amino acid <=> Dihomomethionine + 2-Oxo acid (R08626, EC 2.6.1.-). Catalysed by branched-chain amino acid aminotransferase: ABLAC_05790.
* 2-(4'-Methylthio)butylmalic acid <=> 3-(4'-Methylthio)butylmalic acid (R08628, EC 4.2.1.170). Catalysed by 3-isopropylmalate/(R)-2-methylmalate dehydratase large subunit: ABLAC_33730.
* 2-(5'-Methylthio)pentylmalic acid <=> 3-(5'-Methylthio)pentylmalic acid (R08634, EC 4.2.1.170). Catalysed by 3-isopropylmalate/(R)-2-methylmalate dehydratase large subunit: ABLAC_33730.
* 2-(6'-Methylthio)hexylmalic acid <=> 3-(6'-Methylthio)hexylmalic acid (R08641, EC 4.2.1.170). Catalysed by 3-isopropylmalate/(R)-2-methylmalate dehydratase large subunit: ABLAC_33730.
* 2-(7'-Methylthio)heptylmalic acid <=> 3-(7'-Methylthio)heptylmalic acid (R08645, EC 4.2.1.170). Catalysed by 3-isopropylmalate/(R)-2-methylmalate dehydratase large subunit: ABLAC_33730.

Modules complete in this genome
* Valine/isoleucine biosynthesis, pyruvate => valine / 2-oxobutanoate => isoleucine (M00019)
* Ornithine biosynthesis, glutamate => ornithine (M00028)
* Citrate cycle, first carbon oxidation, oxaloacetate => 2-oxoglutarate (M00010)
* Citrate cycle, second carbon oxidation, 2-oxoglutarate => oxaloacetate (M00011)
* Leucine biosynthesis, 2-oxoisovalerate => 2-oxoisocaproate (M00432)
* Pyruvate oxidation, pyruvate => acetyl-CoA (M00307)
